Lactobacillus delbrueckii subsp. lactis strain CNRZ700 (Tjmoutinho/Lactobacillus): Fatty acid biosynthesis
Organism: Lactobacillus delbrueckii subsp. lactis
18 reactions and 4 genes.
The model file names no subsystems; reactions are grouped by the subsystem or pathway that their identifiers have in BiGG, VMH, KEGG or MetaCyc, so a group may be only a fragment of its pathway.

1. Dodecanoyl-[acyl-carrier protein]:malonyl-CoA C-acyltransferase(decarboxylating, oxoacyl- and enoyl-reducing), EC 1.3.1.9, 2.3.1.86
   NADH + 2 H+ + (2E)-Dodecenoyl-[acp] → NAD + Dodecanoyl-ACP  (cytosol)
   Genes: 29397_._10_._peg_._1833

2. dodecanoyl-[acyl-carrier-protein]:malonyl-[acyl-carrier-protein] C-acyltransferase (decarboxylating), EC 2.3.1.179, 2.3.1.180, 2.3.1.41
   Dodecanoyl-ACP + Malonyl-acyl-carrierprotein- → CO2 + 3-oxotetradecanoyl-acp + ACP  (cytosol)
   Genes: 29397_._10_._peg_._1823 and 29397_._10_._peg_._1827

3. [Acyl-carrier-protein] acetyltransferase
   CoA + H+ + hexadecanoyl-acp ⇌ Palmitoyl-CoA + ACP  (cytosol)
   Genes: 29397_._10_._peg_._1825

4. Malonyl-CoA:[acyl-carrier-protein] S-malonyltransferase, EC 2.3.1.39, 2.3.1.85, 2.3.1.86
   H+ + Malonyl-CoA + ACP ⇌ CoA + Malonyl-acyl-carrierprotein-  (cytosol)
   Genes: 29397_._10_._peg_._1825

5. butyryl-[acyl-carrier protein]:malonyl-[acyl-carrier-protein] C-acyltransferase (decarboxylating), EC 2.3.1.179, 2.3.1.180, 2.3.1.41
   Butyryl-ACP + Malonyl-acyl-carrierprotein- → CO2 + 3-Oxohexanoyl-[acp] + ACP  (cytosol)
   Genes: 29397_._10_._peg_._1823 and 29397_._10_._peg_._1827

6. acetyl-CoA:[acyl-carrier-protein] S-acetyltransferase, EC 2.3.1.179, 2.3.1.180, 2.3.1.38
   Acetyl-CoA + ACP ⇌ CoA + Acetyl-ACP  (cytosol)
   Genes: 29397_._10_._peg_._1823 and 29397_._10_._peg_._1827

7. Acyl-[acyl-carrier-protein]:malonyl-[acyl-carrier-protein] C-acyltransferase (decarboxylating), EC 2.3.1.179, 2.3.1.180, 2.3.1.41
   Malonyl-acyl-carrierprotein- + Acetyl-ACP → CO2 + Acetoacetyl-ACP + ACP  (cytosol)
   Genes: 29397_._10_._peg_._1823 and 29397_._10_._peg_._1827

8. hexanoyl-[acyl-carrier protein]:malonyl-[acyl-carrier-protein] C-acyltransferase (decarboxylating), EC 2.3.1.179, 2.3.1.180, 2.3.1.41
   H+ + Hexanoyl-ACP + Malonyl-acyl-carrierprotein- → CO2 + 3-oxooctanoyl-acp + ACP  (cytosol)
   Genes: 29397_._10_._peg_._1823 and 29397_._10_._peg_._1827

9. Decanoyl-[acyl-carrier protein]:malonyl-[acyl-carrier-protein] C-acyltransferase (decarboxylating), EC 2.3.1.179, 2.3.1.180, 2.3.1.41
   Decanoyl-ACP + Malonyl-acyl-carrierprotein- → CO2 + 3-oxododecanoyl-acp + ACP  (cytosol)
   Genes: 29397_._10_._peg_._1823 and 29397_._10_._peg_._1827

10. Tetradecanoyl-[acyl-carrier protein]:malonyl-[acyl-carrier-protein] C-acyltransferase (decarboxylating), EC 2.3.1.179, 2.3.1.180, 2.3.1.41
   Myristoyl-ACP + Malonyl-acyl-carrierprotein- → CO2 + 3-oxohexadecanoyl-acp + ACP  (cytosol)
   Genes: 29397_._10_._peg_._1823 and 29397_._10_._peg_._1827

11. Octanoyl-[acyl-carrier protein]:malonyl-[acyl-carrier-protein] C-acyltransferase (decarboxylating), EC 2.3.1.179, 2.3.1.180, 2.3.1.41
   Octanoyl-ACP + Malonyl-acyl-carrierprotein- → CO2 + 3-oxodecanoyl-acp + ACP  (cytosol)
   Genes: 29397_._10_._peg_._1823 and 29397_._10_._peg_._1827

12. Decanoyl-[acyl-carrier protein]:malonyl-CoA C-acyltransferase(decarboxylating, oxoacyl- and enoyl-reducing), EC 1.3.1.9, 2.3.1.86
   NADH + 2 H+ + (2E)-Decenoyl-[acp] → NAD + Decanoyl-ACP  (cytosol)
   Genes: 29397_._10_._peg_._1833

13. Butyryl-[acyl-carrier protein]:malonyl-CoA C-acyltransferase(decarboxylating, oxoacyl- and enoyl-reducing), EC 1.3.1.9, 2.3.1.86
   NADH + 2 H+ + But-2-enoyl-[acyl-carrier protein] → NAD + Butyryl-ACP  (cytosol)
   Genes: 29397_._10_._peg_._1833

14. rxn07579, EC 1.3.1.-, 1.3.1.9
   NADH + H+ + (2E)-Octadecenoyl-[acp] ⇌ NAD + Stearoyl-[acyl-carrier protein]  (cytosol)
   Genes: 29397_._10_._peg_._1833

15. Octanoyl-[acyl-carrier protein]:malonyl-CoA C-acyltransferase(decarboxylating, oxoacyl- and enoyl-reducing), EC 1.3.1.9, 2.3.1.86
   NADH + H+ + (2E)-Octenoyl-[acp] → NAD + Octanoyl-ACP  (cytosol)
   Genes: 29397_._10_._peg_._1833

16. Hexadecanoyl-[acyl-carrier protein]:malonyl-CoA C-acyltransferase(decarboxylating, oxoacyl- and enoyl-reducing), EC 1.3.1.9, 2.3.1.86
   NADH + H+ + (2E)-Hexadecenoyl-[acp] → NAD + hexadecanoyl-acp  (cytosol)
   Genes: 29397_._10_._peg_._1833

17. Tetradecanoyl-[acyl-carrier protein]:malonyl-CoA C-acyltransferase(decarboxylating, oxoacyl- and enoyl-reducing), EC 1.3.1.9, 2.3.1.86
   NADH + 2 H+ + (2E)-Tetradecenoyl-[acp] → NAD + Myristoyl-ACP  (cytosol)
   Genes: 29397_._10_._peg_._1833

18. Hexanoyl-[acyl-carrier protein]:malonyl-CoA C-acyltransferase(decarboxylating, oxoacyl- and enoyl-reducing), EC 1.3.1.9, 2.3.1.86
   NADH + H+ + (2E)-Hexenoyl-[acp] → NAD + Hexanoyl-ACP  (cytosol)
   Genes: 29397_._10_._peg_._1833